One subsystem of AGORA2 Cutibacterium acnes HL110PA4, a genome-scale metabolic model of Cutibacterium acnes HL110PA4, version 2.01: 161 reactions and 64 genes (part 1 of 2).

reaction | equation | compartment | EC | gene rule | PMID
2-Acyl-1-(1-alkenyl)-sn-glycero-3-phosphate hydrolase | 2-Acyl-1-(1-Alkenyl)-Sn-Glycero-3-Phosphate + H2O <-> 1-Alkenyl-2-acylglycerol + 2 H+ + phosphate | cytosol | - | WP_023269140.1 | -
CDPcholine:1-alkenyl-2-acylglycerol cholinephosphotransferase | 1-Alkenyl-2-acylglycerol + CDPcholine <-> Choline plasmalogen + CMP + H+ | cytosol | - | WP_002521203.1 | -
1-tetradecanoyl-sn-glycerol 3-phosphate O-acyltransferase (n-C12:0) | 1-acyl-sn-glycerol 3-phosphate(2-) + Dodecanoyl-ACP (n-C12:0ACP) -> acyl carrier protein + 1,2-didodecanoyl-sn-glycerol 3-phosphate | cytosol | 2.3.1.51 | WP_002513331.1 or WP_002513960.1 or HMPREF9578_RS06535 or HMPREF9578_RS09805 or HMPREF9578_RS03635 or WP_002514184.1 | -
2-methylbutanoyl-CoA[acyl-carrier-protein] transferase | 2-methylbutanoyl-CoA(4-) + acyl carrier protein <-> 2-methylbutanoyl-ACP,2-methylbutyryl-ACP + CoA | cytosol | 2.3.1.180 | HMPREF9578_RS07550 | -
14-methyl-hexa-decanoyl-ACP[acyl-carrier-protein] transferase | 14-methyl-hexa-decanoyl-ACP + CoA <-> acyl carrier protein + fa12coa,Anteiso-C17:0 CoA Anteisoheptadecanoyl-CoA | cytosol | 2.3.1.180 | HMPREF9578_RS07550 | -
12-methyl-tetra-decanoyl-ACP[acyl-carrier-protein] transferase | 12-methyl-tetra-decanoyl-ACP + CoA <-> acyl carrier protein + fa4coa,Anteiso-C15:0 CoA Anteisopentadecanoyl-CoA | cytosol | 2.3.1.180 | HMPREF9578_RS07550 | -
2-methylpropionyl-CoA[acyl-carrier-protein] transferase | acyl carrier protein + isobutyryl-CoA(4-) <-> 2-methylpropionyl-ACP,isobutyryl-ACP + CoA | cytosol | 2.3.1.180 | HMPREF9578_RS07550 | -
14-methyl-pentadecanoyl-ACP[acyl-carrier-protein] transferase | 14-methyl-pentadecanoyl-ACP + CoA <-> acyl carrier protein + fa6coa,Iso-C16:0 CoA Isohexadecanoyl-CoA | cytosol | 2.3.1.180 | HMPREF9578_RS07550 | -
15-methyl-hexa-decanoyl-ACP[acyl-carrier-protein] transferase | 15-methyl-hexa-decanoyl-ACP + CoA <-> acyl carrier protein + fa11coa, Iso-C17:0 CoA Isoheptadecanoyl-CoA | cytosol | 2.3.1.180 | HMPREF9578_RS07550 | -
13-methyl-tetra-decanoyl-ACP[acyl-carrier-protein] transferase | 13-methyl-tetra-decanoyl-ACP + CoA <-> acyl carrier protein + fa3coa,Iso-C15:0 CoA Isopentadecanoyl-CoA | cytosol | 2.3.1.180 | HMPREF9578_RS07550 | -
12-methyl-tridecanoyl-ACP[acyl-carrier-protein] transferase | 12-methyl-tridecanoyl-ACP + CoA <-> acyl carrier protein + fa1coa,Iso-C14:0 CoA Isotetradecanoyl-CoA | cytosol | 2.3.1.180 | HMPREF9578_RS07550 | -
3-methylbutanoyl-CoA[acyl-carrier-protein] transferase | acyl carrier protein + Isovaleryl-CoA <-> 3-methylbutanoyl-ACP,isovaleryl-ACP + CoA | cytosol | 2.3.1.180 | HMPREF9578_RS07550 | -
hexadecanoyl-ACP[acyl-carrier-protein] transferase | CoA + Palmitoyl-ACP (n-C16:0ACP) <-> acyl carrier protein + Palmitoyl-CoA (n-C16:0CoA) | cytosol | 2.3.1.180 | HMPREF9578_RS07550 | -
stearyl-ACP[acyl-carrier-protein] transferase | CoA + Octadecanoyl-ACP (n-C18:0ACP) <-> acyl carrier protein + Stearoyl-CoA (n-C18:0CoA) | cytosol | 2.3.1.180 | HMPREF9578_RS07550 | -
tetradecanoyl-ACP[acyl-carrier-protein] transferase | CoA + Myristoyl-ACP (n-C14:0ACP) <-> acyl carrier protein + Tetradecanoyl-CoA (n-C14:0CoA) | cytosol | 2.3.1.180 | HMPREF9578_RS07550 | -
myristoyl-1-acylglycerol-3-phosphate O-acyltransferase | 1-tetradecanoyl-sn-glycerol 3-phosphate + Tetradecanoyl-CoA (n-C14:0CoA) -> CoA + 1,2-ditetradecanoyl-sn-glycerol 3-phosphate | cytosol | 2.3.1.51 | WP_002513331.1 or WP_002513960.1 or HMPREF9578_RS06535 or HMPREF9578_RS09805 or HMPREF9578_RS03635 or WP_002514184.1 | -
CDP-diacylglycerol synthetase (n-C14:0) | CTP + H+ + 1,2-ditetradecanoyl-sn-glycerol 3-phosphate -> CDP-1,2-ditetradecanoylglycerol + Diphosphate | cytosol | 2.7.7.41 | HMPREF9578_RS02960 or WP_002514330.1 | -
Phosphatidylglycerol synthase (n-C14:0) | CDP-1,2-ditetradecanoylglycerol + Glycerol 3-phosphate -> CMP + H+ + Phosphatidylglycerophosphate (ditetradecanoyl, n-C14:0) | cytosol | 2.7.8.5 | WP_002513638.1 or HMPREF9578_RS08005 or WP_002513711.1 or WP_002521664.1 or HMPREF9578_RS08010 or HMPREF9578_RS07660 | -
stearoyl-1-acylglycerol-3-phosphate O-acyltransferase | 1-octadecanoyl-sn-glycerol 3-phosphate + Stearoyl-CoA (n-C18:0CoA) -> CoA + 1,2-dioctadecanoyl-sn-glycerol 3-phosphate | cytosol | 2.3.1.51 | HMPREF9578_RS03635 or WP_002513331.1 or WP_002513960.1 or HMPREF9578_RS09805 or HMPREF9578_RS06535 or WP_002514184.1 | -
CDP-diacylglycerol synthetase (n-C18:0) | CTP + H+ + 1,2-dioctadecanoyl-sn-glycerol 3-phosphate -> CDP-1,2-dioctadecanoylglycerol + Diphosphate | cytosol | 2.7.7.41 | HMPREF9578_RS02960 or WP_002514330.1 | -
Phosphatidylglycerol synthase (n-C18:0) | CDP-1,2-dioctadecanoylglycerol + Glycerol 3-phosphate -> CMP + H+ + Phosphatidylglycerophosphate (dioctadecanoyl, n-C18:0) | cytosol | 2.7.8.5 | HMPREF9578_RS08010 or HMPREF9578_RS07660 or WP_002513711.1 or WP_002521664.1 or WP_002513638.1 or HMPREF9578_RS08005 | -
phosphatidylglycerol phosphate phosphatase (n-C18:0) | H2O + Phosphatidylglycerophosphate (dioctadecanoyl, n-C18:0) -> Phosphatidylglycerol (dioctadecanoyl, n-C18:0) + phosphate | cytosol | 3.1.3.27 | - | -
stearoyl-cardiolipin synthase | 2 Phosphatidylglycerol (dioctadecanoyl, n-C18:0) <-> cardiolipin (tetraoctadecanoyl, n-C18:0) + Glycerol | cytosol | 2.7.8.- | HMPREF9578_RS01295 | -
myristoyl-cardiolipin synthase | 2 Phosphatidylglycerol (ditetradecanoyl, n-C14:0) <-> cardiolipin (tetratetradecanoyl, n-C14:0) + Glycerol | cytosol | 2.7.8.- | HMPREF9578_RS01295 | -
palmitoyl-cardiolipin synthase | 2 Phosphatidylglycerol (dihexadecanoyl, n-C16:0) <-> cardiolipin (tetrahexadecanoyl, n-C16:0) + Glycerol | cytosol | 2.7.8.- | HMPREF9578_RS01295 | -
anteisopentadecanoyl-cardiolipin synthase | 2 Phosphatidylglycerol (12-methyl-tetradecanoyl, anteiso-C15) <-> cardiolipin (12-methyl-tetradecanoyl, anteiso-C15) + Glycerol | cytosol | 2.7.8.- | HMPREF9578_RS01295 | -
anteisoheptadecanoyl-cardiolipin synthase | 2 Phosphatidylglycerol (14-methyl-hexadecanoyl, anteiso-C17) <-> cardiolipin (14-methyl-hexadecanoyl, anteiso-C17) + Glycerol | cytosol | 2.7.8.- | HMPREF9578_RS01295 | -
isotetradecanoyl-cardiolipin synthase | 2 Phosphatidylglycerol (12-methyltridecanoyl, iso-C14) <-> cardiolipin (12-methyl-tridecanoyl, iso-C14) + Glycerol | cytosol | 2.7.8.- | HMPREF9578_RS01295 | -
isopentadecanoyl-cardiolipin synthase | 2 Phosphatidylglycerol (13-methyltetradecanoyl, iso-C15) <-> cardiolipin (13-methyl-tetradecanoyl, iso-C15) + Glycerol | cytosol | 2.7.8.- | HMPREF9578_RS01295 | -
isohexadecanoyl-cardiolipin synthase | 2 Phosphatidylglycerol (14-methylpentadecanoyl, iso-C16) <-> cardiolipin (14-methyl-pentadecanoyl, iso-C16) + Glycerol | cytosol | 2.7.8.- | HMPREF9578_RS01295 | -
isoheptadecanoyl-cardiolipin synthase | 2 Phosphatidylglycerol (15-methyl-hexadecanoyl, iso-C17) <-> cardiolipin (15-methyl-hexadecanoyl, iso-C17) + Glycerol | cytosol | 2.7.8.- | HMPREF9578_RS01295 | -
Glycerol Kinase | ATP + Glycerol -> ADP + Glycerol 3-phosphate + H+ | cytosol | 2.7.1.30 | WP_002512652.1 or HMPREF9578_RS05955 | -
glycerol-3-phosphate acyltransferase (C18:0) | Glycerol 3-phosphate + Octadecanoyl-ACP (n-C18:0ACP) -> 1-octadecanoyl-sn-glycerol 3-phosphate + acyl carrier protein | cytosol | 2.3.1.15 | - | -
1-octadecanoyl-sn-glycerol 3-phosphate O-acyltransferase (n-C18:0) | 1-octadecanoyl-sn-glycerol 3-phosphate + Octadecanoyl-ACP (n-C18:0ACP) -> acyl carrier protein + 1,2-dioctadecanoyl-sn-glycerol 3-phosphate | cytosol | 2.3.1.51 | WP_002513331.1 or WP_002513960.1 or HMPREF9578_RS09805 or HMPREF9578_RS06535 or HMPREF9578_RS03635 or WP_002514184.1 | -
Phosphatidate phosphatase (n-C18:0) | H2O + 1,2-dioctadecanoyl-sn-glycerol 3-phosphate -> 1,2-Diacyl-sn-glycerol (dioctadecanoyl, n-C18:0) + phosphate | cytosol | 3.1.3.4 | - | -
diacylglycerol kinase (n-C18:0) | 1,2-Diacyl-sn-glycerol (dioctadecanoyl, n-C18:0) + ATP -> ADP + H+ + 1,2-dioctadecanoyl-sn-glycerol 3-phosphate | cytosol | 2.7.1.107 | WP_002514670.1 or WP_002513622.1 | -
Lysophospholipase L1 (2-acylglycerophosphotidate, n-C18:0) | 1-octadecanoyl-sn-glycerol 3-phosphate + H2O -> Glycerol 3-phosphate + H+ + octadecanoate (n-C18:0) | cytosol | 3.1.1.5 | (HMPREF9578_RS06415 or WP_002514573.1 or WP_002514234.1 or HMPREF9578_RS00665 or WP_002533142.1) or (HMPREF9578_RS02525 or HMPREF9578_RS09335) | -
anteisoheptadecanoyl-glycerol-3-phosphate O-acyltransferase | fa12coa,Anteiso-C17:0 CoA Anteisoheptadecanoyl-CoA + Glycerol 3-phosphate -> 1-anteisoheptadecanoyl-sn-glycerol 3-phosphate (14-methyl-hexadecanoyl, anteiso-C17) + CoA | cytosol | 2.3.1.15 | - | -
anteisoheptadecanoyl-1-acylglycerol-3-phosphate O-acyltransferase | 1-anteisoheptadecanoyl-sn-glycerol 3-phosphate (14-methyl-hexadecanoyl, anteiso-C17) + fa12coa,Anteiso-C17:0 CoA Anteisoheptadecanoyl-CoA -> CoA + 1,2-dianteisoheptadecanoyl-sn-glycerol 3-phosphate (14-methyl-hexadecanoyl, anteiso-C17) | cytosol | 2.3.1.51 | WP_002513960.1 or WP_002513331.1 or HMPREF9578_RS06535 or HMPREF9578_RS09805 or HMPREF9578_RS03635 or WP_002514184.1 | -
anteisoheptadecanoyl-phosphatidate cytidylyltransferase | CTP + H+ + 1,2-dianteisoheptadecanoyl-sn-glycerol 3-phosphate (14-methyl-hexadecanoyl, anteiso-C17) -> CDP-1,2-dianteisoheptadecanoylglycerol (14-methyl-hexadecanoyl, anteiso-C17) + Diphosphate | cytosol | 2.7.7.41 | HMPREF9578_RS02960 or WP_002514330.1 | -
anteisoheptadecanoyl-CDPdiacylglycerolsn-glycerol-3-phosphate 3-phosphatidyltransferase | CDP-1,2-dianteisoheptadecanoylglycerol (14-methyl-hexadecanoyl, anteiso-C17) + Glycerol 3-phosphate -> CMP + H+ + Phosphatidylglycerophosphate (14-methyl-hexadecanoyl, anteiso-C17) | cytosol | 2.7.8.5 | WP_002513638.1 or HMPREF9578_RS08005 or WP_002521664.1 or WP_002513711.1 or HMPREF9578_RS08010 or HMPREF9578_RS07660 | -
anteisoheptadecanoyl-Phosphatidylglycerophosphate phosphohydrolase | H2O + Phosphatidylglycerophosphate (14-methyl-hexadecanoyl, anteiso-C17) -> Phosphatidylglycerol (14-methyl-hexadecanoyl, anteiso-C17) + phosphate | cytosol | 3.1.3.27 | - | -
anteisoheptadecanoyl-CDPdiacylglycerol-serine O-phosphatidyltransferase | CDP-1,2-dianteisoheptadecanoylglycerol (14-methyl-hexadecanoyl, anteiso-C17) + L-serine -> CMP + H+ + Phosphatidylserine (14-methyl-hexadecanoyl, anteiso-C17) | cytosol | 2.7.8.8 | - | -
anteisoheptadecanoyl-phosphatidylserine decarboxylase | H+ + Phosphatidylserine (14-methyl-hexadecanoyl, anteiso-C17) -> CO2 + Phosphatidylethanolamine (14-methyl-hexadecanoyl, anteiso-C17) | cytosol | 4.1.1.65 | - | -
anteisoheptadecanoyl-phosphatidic acid phosphatase | H2O + 1,2-dianteisoheptadecanoyl-sn-glycerol 3-phosphate (14-methyl-hexadecanoyl, anteiso-C17) -> 1,2-Dianteisoheptadecanoyl-sn-glycerol + phosphate | cytosol | 3.1.3.4 | - | -
anteisoheptadecanoyl-UDP-glucosyltransferase (monoglucosyl) | 1,2-Dianteisoheptadecanoyl-sn-glycerol + UDPglucose <-> H+ + Monoglucosyl-1,2 dianteisoheptadecanoylglycerol + UDP | cytosol | - | - | -
anteisoheptadecanoyl-UDP-glucosyltransferase (diglucosyl) | Monoglucosyl-1,2 dianteisoheptadecanoylglycerol + UDPglucose <-> Diglucosyl-1,2 dianteisoheptadecanoylglycerol + H+ + UDP | cytosol | - | - | -
anteisoheptadecanoyl-Diacylglycerol kinase | 1,2-Dianteisoheptadecanoyl-sn-glycerol + ATP -> ADP + H+ + 1,2-dianteisoheptadecanoyl-sn-glycerol 3-phosphate (14-methyl-hexadecanoyl, anteiso-C17) | cytosol | 2.7.1.107 | WP_002513622.1 or WP_002514670.1 | -
isoheptadecanoyl-glycerol-3-phosphate O-acyltransferase | Glycerol 3-phosphate + fa11coa, Iso-C17:0 CoA Isoheptadecanoyl-CoA -> 1-isoheptadecanoyl-sn-glycerol 3-phosphate (15-methyl-hexadecanoyl, iso-C17) + CoA | cytosol | 2.3.1.15 | - | -
isoheptadecanoyl-1-acylglycerol-3-phosphate O-acyltransferase | 1-isoheptadecanoyl-sn-glycerol 3-phosphate (15-methyl-hexadecanoyl, iso-C17) + fa11coa, Iso-C17:0 CoA Isoheptadecanoyl-CoA -> CoA + 1,2-diisoheptadecanoyl-sn-glycerol 3-phosphate (15-methyl-hexadecanoyl, iso-C17) | cytosol | 2.3.1.51 | HMPREF9578_RS03635 or WP_002513960.1 or HMPREF9578_RS09805 or WP_002513331.1 or HMPREF9578_RS06535 or WP_002514184.1 | -
isoheptadecanoyl-phosphatidate cytidylyltransferase | CTP + H+ + 1,2-diisoheptadecanoyl-sn-glycerol 3-phosphate (15-methyl-hexadecanoyl, iso-C17) -> CDP-1,2-diisoheptadecanoylglycerol (15-methyl-hexadecanoyl, iso-C17) + Diphosphate | cytosol | 2.7.7.41 | HMPREF9578_RS02960 or WP_002514330.1 | -
isoheptadecanoyl-CDPdiacylglycerolsn-glycerol-3-phosphate 3-phosphatidyltransferase | CDP-1,2-diisoheptadecanoylglycerol (15-methyl-hexadecanoyl, iso-C17) + Glycerol 3-phosphate -> CMP + H+ + Phosphatidylglycerophosphate (15-methyl-hexadecanoyl, iso-C17) | cytosol | 2.7.8.5 | HMPREF9578_RS08005 or WP_002513638.1 or HMPREF9578_RS07660 or HMPREF9578_RS08010 or WP_002513711.1 or WP_002521664.1 | -
isoheptadecanoyl-Phosphatidylglycerophosphate phosphohydrolase | H2O + Phosphatidylglycerophosphate (15-methyl-hexadecanoyl, iso-C17) -> Phosphatidylglycerol (15-methyl-hexadecanoyl, iso-C17) + phosphate | cytosol | 3.1.3.27 | - | -
isoheptadecanoyl-CDPdiacylglycerol-serine O-phosphatidyltransferase | CDP-1,2-diisoheptadecanoylglycerol (15-methyl-hexadecanoyl, iso-C17) + L-serine -> CMP + H+ + Phosphatidylserine (15-methyl-hexadecanoyl, iso-C17) | cytosol | 2.7.8.8 | - | -
isoheptadecanoyl-phosphatidylserine decarboxylase | H+ + Phosphatidylserine (15-methyl-hexadecanoyl, iso-C17) -> CO2 + Phosphatidylethanolamine (15-methyl-hexadecanoyl, iso-C17) | cytosol | 4.1.1.65 | - | -
isoheptadecanoyl-phosphatidic acid phosphatase | H2O + 1,2-diisoheptadecanoyl-sn-glycerol 3-phosphate (15-methyl-hexadecanoyl, iso-C17) -> 1,2-Diisoheptadecanoyl-sn-glycerol + phosphate | cytosol | 3.1.3.4 | - | -
isoheptadecanoyl-Diacylglycerol kinase | 1,2-Diisoheptadecanoyl-sn-glycerol + ATP -> ADP + H+ + 1,2-diisoheptadecanoyl-sn-glycerol 3-phosphate (15-methyl-hexadecanoyl, iso-C17) | cytosol | 2.7.1.107 | WP_002513622.1 or WP_002514670.1 | -
glycerol-3-phosphate cytidylyltransferase | CTP + Glycerol 3-phosphate + H+ -> CDPglycerol + Diphosphate | cytosol | 2.7.7.39 | - | -
Glycerol-3-Phosphate Dehydrogenase (NAD) | Glycerol 3-phosphate + NAD+ <-> Dihydroxyacetone phosphate + H+ + NADH | cytosol | 1.1.1.94 | (HMPREF9578_RS05605 or HMPREF9578_RS05600 or HMPREF9578_RS05900) or (HMPREF9578_RS05900 or HMPREF9578_RS05605 or HMPREF9578_RS05600) | -
Alkaline Phosphatase | Dihydroxyacetone phosphate + H2O -> glycerone + phosphate | cytosol | 3.1.3.1 | WP_002513310.1 or WP_002512678.1 or WP_002512860.1 or WP_002512768.1 | -
dihydroxyacetone kinase | ATP + glycerone -> ADP + Dihydroxyacetone phosphate + H+ | cytosol | 2.7.1.29 | HMPREF9578_RS00575 | -
glycerol-3-phosphate dehydrogenase (NADP) | Glycerol 3-phosphate + NADP+ -> Dihydroxyacetone phosphate + H+ + NADPH | cytosol | 1.1.1.94 | (HMPREF9578_RS05900 or HMPREF9578_RS05600 or HMPREF9578_RS05605) or (HMPREF9578_RS05900 or HMPREF9578_RS05605 or HMPREF9578_RS05600) | -
glycerol-3-phosphate dehydrogenase (ubiquinone-8) | Glycerol 3-phosphate + Ubiquinone-8 -> Dihydroxyacetone phosphate + Ubiquinol-8 | cytosol | 1.1.99.5 | WP_002514197.1 or WP_002512663.1 | -
glycerol-3-phosphate dehydrogenase (menaquinone-8) | Glycerol 3-phosphate + Menaquinone 8 -> Dihydroxyacetone phosphate + Menaquinol 8 | cytosol | 1.1.99.5 | HMPREF9578_RS03575 and (WP_002514196.1 or HMPREF9578_RS03580) | -
glycerol-3-phosphate dehydrogenase (demethylmenaquinone-8) | 2-Demethylmenaquinone 8 + Glycerol 3-phosphate -> 2-Demethylmenaquinol 8 + Dihydroxyacetone phosphate | cytosol | 1.1.99.5 | HMPREF9578_RS03575 and (HMPREF9578_RS03580 or WP_002514196.1) | -
glycerol 3 phosphate dehydrogenase FAD irreversible | FAD + Glycerol 3-phosphate -> Dihydroxyacetone phosphate + FADH2 | cytosol | - | (WP_002514196.1 or HMPREF9578_RS03580) or HMPREF9578_RS03575 or (WP_002512663.1 or WP_002514197.1) | -
Phosphatidylglycerol synthase (n-C12:0) | CDP-1,2-didodecanoylglycerol + Glycerol 3-phosphate -> CMP + H+ + Phosphatidylglycerophosphate (didodecanoyl, n-C12:0) | cytosol | 2.7.8.5 | WP_002513711.1 or WP_002521664.1 or HMPREF9578_RS08010 or HMPREF9578_RS07660 or WP_002513638.1 or HMPREF9578_RS08005 | -
Phosphatidylglycerol synthase (n-C14:1) | CDP-1,2-ditetradec-7-enoylglycerol + Glycerol 3-phosphate -> CMP + H+ + Phosphatidylglycerophosphate (ditetradec-7-enoyl, n-C14:1) | cytosol | 2.7.8.5 | WP_002521664.1 or WP_002513711.1 or HMPREF9578_RS07660 or HMPREF9578_RS08010 or WP_002513638.1 or HMPREF9578_RS08005 | -
Phosphatidylglycerol synthase (n-C16:0) | CDP-1,2-dihexadecanoylglycerol + Glycerol 3-phosphate -> CMP + H+ + Phosphatidylglycerophosphate (dihexadecanoyl, n-C16:0) | cytosol | 2.7.8.5 | WP_002513711.1 or WP_002521664.1 or HMPREF9578_RS08010 or HMPREF9578_RS07660 or WP_002513638.1 or HMPREF9578_RS08005 | -
Phosphatidylglycerol synthase (n-C16:1) | CDP-1,2-dihexadec-9-enoylglycerol + Glycerol 3-phosphate -> CMP + H+ + Phosphatidylglycerophosphate (dihexadec-9-enoyl, n-C16:1) | cytosol | 2.7.8.5 | HMPREF9578_RS08010 or HMPREF9578_RS07660 or WP_002521664.1 or WP_002513711.1 or WP_002513638.1 or HMPREF9578_RS08005 | -
Phosphatidylglycerol synthase (n-C18:1) | CDP-1,2-dioctadec-11-enoylglycerol + Glycerol 3-phosphate -> CMP + H+ + Phosphatidylglycerophosphate (dioctadec-11-enoyl, n-C18:1) | cytosol | 2.7.8.5 | HMPREF9578_RS08010 or HMPREF9578_RS07660 or WP_002521664.1 or WP_002513711.1 or WP_002513638.1 or HMPREF9578_RS08005 | -
anteisopentadecanoyl-CDPdiacylglycerolsn-glycerol-3-phosphate 3-phosphatidyltransferase | CDP-1,2-dianteisopentadecanoylglycerol (12-methyl-tetradecanoyl, anteiso-C15) + Glycerol 3-phosphate -> CMP + H+ + Phosphatidylglycerophosphate (12-methyl-tetradecanoyl, anteiso-C15) | cytosol | 2.7.8.5 | HMPREF9578_RS08005 or WP_002513638.1 or HMPREF9578_RS07660 or HMPREF9578_RS08010 or WP_002513711.1 or WP_002521664.1 | -
isotetradecanoyl-CDPdiacylglycerolsn-glycerol-3-phosphate 3-phosphatidyltransferase | CDP-1,2-diisotetradecanoylglycerol (12-methyl-tridecanoyl, iso-C14) + Glycerol 3-phosphate -> CMP + H+ + Phosphatidylglycerophosphate (12-methyltridecanoyl, iso-C14) | cytosol | 2.7.8.5 | HMPREF9578_RS07660 or HMPREF9578_RS08010 or WP_002513711.1 or WP_002521664.1 or WP_002513638.1 or HMPREF9578_RS08005 | -
isopentadecanoyl-CDPdiacylglycerolsn-glycerol-3-phosphate 3-phosphatidyltransferase | CDP-1,2-diisopentadecanoylglycerol (13-methyl-tetradecanoyl, iso-C15) + Glycerol 3-phosphate -> CMP + H+ + Phosphatidylglycerophosphate (13-methyltetradecanoyl, iso-C15) | cytosol | 2.7.8.5 | HMPREF9578_RS08005 or WP_002513638.1 or WP_002521664.1 or WP_002513711.1 or HMPREF9578_RS07660 or HMPREF9578_RS08010 | -
isohexadecanoyl-CDPdiacylglycerolsn-glycerol-3-phosphate 3-phosphatidyltransferase | CDP-1,2-diisohexadecanoylglycerol (14-methyl-pentadecanoyl, iso-C16) + Glycerol 3-phosphate -> CMP + H+ + Phosphatidylglycerophosphate (14-methylpentadecanoyl, iso-C16) | cytosol | 2.7.8.5 | WP_002521664.1 or WP_002513711.1 or HMPREF9578_RS07660 or HMPREF9578_RS08010 or HMPREF9578_RS08005 or WP_002513638.1 | -
Phosphatidylserine syntase (n-C18:0) | CDP-1,2-dioctadecanoylglycerol + L-serine -> CMP + H+ + phosphatidylserine (dioctadecanoyl, n-C18:0) | cytosol | 2.7.8.8 | - | -
Phosphatidylserine decarboxylase (n-C18:0) | H+ + phosphatidylserine (dioctadecanoyl, n-C18:0) -> CO2 + phosphatidylethanolamine (dioctadecanoyl, n-C18:0) | cytosol | 4.1.1.65 | - | -
palmitoyl-1-acylglycerol-3-phosphate O-acyltransferase | 1-hexadecanoyl-sn-glycerol 3-phosphate + Palmitoyl-CoA (n-C16:0CoA) -> CoA + 1,2-dihexadecanoyl-sn-glycerol 3-phosphate | cytosol | 2.3.1.51 | WP_002513960.1 or WP_002513331.1 or HMPREF9578_RS09805 or HMPREF9578_RS06535 or HMPREF9578_RS03635 or WP_002514184.1 | -
CDP-diacylglycerol synthetase (n-C16:0) | CTP + H+ + 1,2-dihexadecanoyl-sn-glycerol 3-phosphate -> CDP-1,2-dihexadecanoylglycerol + Diphosphate | cytosol | 2.7.7.41 | WP_002514330.1 or HMPREF9578_RS02960 | -
isotetradecanoyl-1-acylglycerol-3-phosphate O-acyltransferase | 1-isotetradecanoyl-sn-glycerol 3-phosphate (12-methyl-tridecanoyl, iso-C14) + fa1coa,Iso-C14:0 CoA Isotetradecanoyl-CoA -> CoA + H+ + 1,2-diisotetradecanoyl-sn-glycerol 3-phosphate (12-methyl-tridecanoyl, iso-C14) | cytosol | 2.3.1.51 | WP_002514184.1 or HMPREF9578_RS06535 or WP_002513960.1 or WP_002513331.1 or HMPREF9578_RS09805 or HMPREF9578_RS03635 | -
isotetradecanoyl-phosphatidate cytidylyltransferase | CTP + H+ + 1,2-diisotetradecanoyl-sn-glycerol 3-phosphate (12-methyl-tridecanoyl, iso-C14) -> CDP-1,2-diisotetradecanoylglycerol (12-methyl-tridecanoyl, iso-C14) + Diphosphate | cytosol | 2.7.7.41 | HMPREF9578_RS02960 or WP_002514330.1 | -
isopentadecanoyl-1-acylglycerol-3-phosphate O-acyltransferase | 1-isopentadecanoyl-sn-glycerol 3-phosphate (13-methyl-tetradecanoyl, iso-C15) + fa3coa,Iso-C15:0 CoA Isopentadecanoyl-CoA -> CoA + H+ + 1,2-diisopentadecanoyl-sn-glycerol 3-phosphate (13-methyl-tetradecanoyl, iso-C15) | cytosol | 2.3.1.51 | HMPREF9578_RS03635 or WP_002513960.1 or HMPREF9578_RS09805 or WP_002513331.1 or HMPREF9578_RS06535 or WP_002514184.1 | -
isopentadecanoyl-phosphatidate cytidylyltransferase | CTP + H+ + 1,2-diisopentadecanoyl-sn-glycerol 3-phosphate (13-methyl-tetradecanoyl, iso-C15) -> CDP-1,2-diisopentadecanoylglycerol (13-methyl-tetradecanoyl, iso-C15) + Diphosphate | cytosol | 2.7.7.41 | WP_002514330.1 or HMPREF9578_RS02960 | -
isohexadecanoyl-1-acylglycerol-3-phosphate O-acyltransferase | 1-isohexadecanoyl-sn-glycerol 3-phosphate (14-methyl-pentadecanoyl, iso-C16) + fa6coa,Iso-C16:0 CoA Isohexadecanoyl-CoA -> CoA + H+ + 1,2-diisohexadecanoyl-sn-glycerol 3-phosphate (14-methyl-pentadecanoyl, iso-C16) | cytosol | 2.3.1.51 | WP_002513331.1 or WP_002513960.1 or HMPREF9578_RS06535 or HMPREF9578_RS09805 or HMPREF9578_RS03635 or WP_002514184.1 | -
isohexadecanoyl-phosphatidate cytidylyltransferase | CTP + H+ + 1,2-diisohexadecanoyl-sn-glycerol 3-phosphate (14-methyl-pentadecanoyl, iso-C16) -> CDP-1,2-diisohexadecanoylglycerol (14-methyl-pentadecanoyl, iso-C16) + Diphosphate | cytosol | 2.7.7.41 | HMPREF9578_RS02960 or WP_002514330.1 | -
anteisopentadecanoyl-1-acylglycerol-3-phosphate O-acyltransferase | 1-anteisopentadecanoyl-sn-glycerol 3-phosphate (12-methyl-tetradecanoyl, anteiso-C15) + fa4coa,Anteiso-C15:0 CoA Anteisopentadecanoyl-CoA -> CoA + H+ + 1,2-dianteisopentadecanoyl-sn-glycerol 3-phosphate (12-methyl-tetradecanoyl, anteiso-C15) | cytosol | 2.3.1.51 | WP_002513960.1 or WP_002513331.1 or HMPREF9578_RS09805 or HMPREF9578_RS06535 or HMPREF9578_RS03635 or WP_002514184.1 | -

Subsystem: Glycerophospholipid metabolism